Biosynthesis of nucleotide sugars - Gleimia europaea
KEGG pathway geu01250
Organism: Gleimia europaea (Prokaryotes > Bacteria > Actinomycetota > Gleimia)
Derived from the reference map by orthology, which does not show that the pathway is active here.
Class: Pathway map

## UDP-Glc biosynthesis, Glc => UDP-Glc (module M00549, complete in this genome)
1) alpha-D-Glucose => alpha-D-Glucose 6-phosphate. ATP + alpha-D-Glucose <=> ADP + alpha-D-Glucose 6-phosphate (R01786, EC 2.7.1.2). Catalysed by glucokinase: CJ185_001330, CJ185_007235, CJ185_009295. Alternatively: Polyphosphate + alpha-D-Glucose <=> Polyphosphate + alpha-D-Glucose 6-phosphate (R02189, EC 2.7.1.63). Catalysed by polyphosphate glucokinase: CJ185_003290, CJ185_007430.
2) alpha-D-Glucose 6-phosphate => D-Glucose 1-phosphate. D-Glucose 1-phosphate <=> alpha-D-Glucose 6-phosphate (R00959, EC 5.4.2.2). Catalysed by phosphoglucomutase: pgm (CJ185_000345).
3) D-Glucose 1-phosphate => UDP-glucose. UTP + D-Glucose 1-phosphate <=> Diphosphate + UDP-glucose (R00289, EC 2.7.7.9). Catalysed by UTP--glucose-1-phosphate uridylyltransferase: CJ185_001775.

## UDP-Gal biosynthesis, Gal => UDP-Gal (module M00554, complete in this genome)
1) alpha-D-Galactose => alpha-D-Galactose 1-phosphate. ATP + alpha-D-Galactose <=> ADP + alpha-D-Galactose 1-phosphate (R01092, EC 2.7.1.6). Catalysed by galactokinase: galK (CJ185_001970).
2) alpha-D-Galactose 1-phosphate => UDP-alpha-D-galactose. UDP-glucose + alpha-D-Galactose 1-phosphate <=> D-Glucose 1-phosphate + UDP-alpha-D-galactose (R00955, EC 2.7.7.12). Catalysed by UDPglucose--hexose-1-phosphate uridylyltransferase: galT (CJ185_001965).

## UDP-Galf biosynthesis, UDP-Glc => UDP-Galf (module M01004, complete in this genome)
1) UDP-glucose <=> UDP-alpha-D-galactose (R00291, EC 5.1.3.2). Catalysed by UDP-glucose 4-epimerase: galE (CJ185_006730).
2) UDP-alpha-D-galactose <=> UDP-alpha-D-galactofuranose (R00505, EC 5.4.99.9). Catalysed by UDP-galactopyranose mutase: glf (CJ185_006625).

## UDP-MurNAc biosynthesis, Fru-6P => UDP-MurNAc (module M00995, partly present)
1) D-Fructose 6-phosphate => D-Glucosamine 6-phosphate. Reaction R00768. No gene is listed for this step.
2) D-Glucosamine 6-phosphate => alpha-D-Glucosamine 1-phosphate. alpha-D-Glucosamine 1-phosphate <=> D-Glucosamine 6-phosphate (R02060, EC 5.4.2.10). Catalysed by phosphoglucosamine mutase: glmM (CJ185_007410).
3) alpha-D-Glucosamine 1-phosphate => N-Acetyl-alpha-D-glucosamine 1-phosphate. Acetyl-CoA + alpha-D-Glucosamine 1-phosphate <=> CoA + N-Acetyl-alpha-D-glucosamine 1-phosphate (R05332, EC 2.3.1.157). Catalysed by bifunctional UDP-N-acetylglucosamine pyrophosphorylase / glucosamine-1-phosphate N-acetyltransferase: CJ185_007120.
4) N-Acetyl-alpha-D-glucosamine 1-phosphate => UDP-N-acetyl-alpha-D-glucosamine. UTP + N-Acetyl-alpha-D-glucosamine 1-phosphate <=> Diphosphate + UDP-N-acetyl-alpha-D-glucosamine (R00416, EC 2.7.7.23). Catalysed by bifunctional UDP-N-acetylglucosamine pyrophosphorylase / glucosamine-1-phosphate N-acetyltransferase: CJ185_007120.
5) UDP-N-acetyl-alpha-D-glucosamine => UDP-N-acetyl-3-(1-carboxyvinyl)-D-glucosamine. Phosphoenolpyruvate + UDP-N-acetyl-alpha-D-glucosamine <=> UDP-N-acetyl-3-(1-carboxyvinyl)-D-glucosamine + Orthophosphate (R00660, EC 2.5.1.7). Catalysed by UDP-N-acetylglucosamine 1-carboxyvinyltransferase: murA (CJ185_002705).
6) UDP-N-acetyl-3-(1-carboxyvinyl)-D-glucosamine => UDP-N-acetylmuramate. UDP-N-acetylmuramate + NAD+ <=> UDP-N-acetyl-3-(1-carboxyvinyl)-D-glucosamine + NADH + H+ (R03191, EC 1.3.1.98). Catalysed by UDP-N-acetylmuramate dehydrogenase: CJ185_007675. Alternatively: UDP-N-acetylmuramate + NADP+ <=> UDP-N-acetyl-3-(1-carboxyvinyl)-D-glucosamine + NADPH + H+ (R03192, EC 1.3.1.98). Catalysed by UDP-N-acetylmuramate dehydrogenase: CJ185_007675.

## GDP-Man biosynthesis, Fru-6P => GDP-Man (module M01000, partly present)
1) D-Fructose 6-phosphate <=> D-Mannose 6-phosphate. D-Mannose 6-phosphate <=> D-Fructose 6-phosphate (R00772, EC 5.3.1.8). Catalysed by mannose-6-phosphate isomerase: manA (CJ185_002580).
2) D-Mannose 6-phosphate <=> D-Mannose 1-phosphate (R01818, EC 5.4.2.8). Catalysed by phosphomannomutase: CJ185_007065.
3) D-Mannose 1-phosphate => GDP-mannose. Reaction R00885. No gene is listed for this step.

## Further reactions
  dTDP-glucose => dTDP-4-oxo-6-deoxy-D-glucose. dTDP-glucose <=> dTDP-4-oxo-6-deoxy-D-glucose + H2O (R06513, EC 4.2.1.46). Catalysed by dTDP-glucose 4,6-dehydratase: rfbB (CJ185_002585).
  UDP-2-acetamido-3-amino-2,3-dideoxy-alpha-D-glucuronate => UDP-2,3-diacetamido-2,3-dideoxy-alpha-D-glucuronate. Acetyl-CoA + UDP-2-acetamido-3-amino-2,3-dideoxy-alpha-D-glucuronate <=> CoA + UDP-2,3-diacetamido-2,3-dideoxy-alpha-D-glucuronate (R10100, EC 2.3.1.201). Catalysed by UDP-2-acetamido-3-amino-2,3-dideoxy-glucuronate N-acetyltransferase: CJ185_006705.
  UDP-N-acetyl-alpha-D-glucosamine <=> UDP-N-acetyl-D-mannosamine (R00420, EC 5.1.3.14). Catalysed by UDP-N-acetylglucosamine 2-epimerase (non-hydrolysing): wecB (CJ185_006645).
  D-Glucose 1-phosphate => ADP-glucose. ATP + D-Glucose 1-phosphate <=> Diphosphate + ADP-glucose (R00948, EC 2.7.7.27). Catalysed by glucose-1-phosphate adenylyltransferase: glgC (CJ185_005015).
  alpha-D-Glucose 6-phosphate <=> D-Fructose 6-phosphate (R13199, EC 5.3.1.9). Catalysed by glucose-6-phosphate isomerase: pgi (CJ185_001915).
  UDP-L-arabinose <=> UDP-L-arabinofuranose (R09009, EC 5.4.99.9). Catalysed by UDP-galactopyranose mutase: glf.
  D-Fructose => D-Fructose 6-phosphate. ATP + D-Fructose <=> ADP + D-Fructose 6-phosphate (R00760, EC 2.7.1.4). Catalysed by fructokinase: CJ185_002070.

## Modules complete in this genome
  UDP-Glc biosynthesis, Glc => UDP-Glc (M00549)
  UDP-Gal biosynthesis, Gal => UDP-Gal (M00554)
  UDP-Galf biosynthesis, UDP-Glc => UDP-Galf (M01004)
